Pyruvate metabolism in Eubacterium sp 14 2
Subsystem of AGORA2 Eubacterium sp 14 2, a genome-scale metabolic model of Eubacterium sp 14 2, version 2.01. It holds 14 reactions and 16 genes.

1. Acetyl-CoA:carbon-dioxide ligase (ADP-forming), EC 6.4.1.2
   Acetyl-CoA + Carboxybiotin-carboxyl-carrier protein -> Holocarboxylase (biotin covalent bound to Lys residue of apoC) + Malonyl-CoA  (cytosol)
   Genes: (C805_RS19070 or C805_RS16545 or C805_RS13215) and C805_RS13215

2. alcohol dehydrogenase (glycerol), EC 1.1.1.1
   D-Glyceraldehyde + proton + Nicotinamide adenine dinucleotide - reduced <-> Glycerol + Nicotinamide adenine dinucleotide  (cytosol)
   Genes: C805_RS23545

3. Dihydroxyacetone phosphotransferase, EC 2.7.1.121
   glycerone + Phosphoenolpyruvate -> Dihydroxyacetone phosphate + Pyruvate  (cytosol)
   Genes: C805_RS21670 or C805_RS21670 or C805_RS21675 or C805_RS21655

4. Methylglyoxal Synthase, EC 4.2.3.3
   Dihydroxyacetone phosphate -> methylglyoxal + hydrogenphosphate  (cytosol)
   Genes: C805_RS15690

5. Lactoylglutathione Lyase, EC 4.4.1.5
   Reduced glutathione + methylglyoxal -> (R)-S-lactoylglutathionate(1-)  (cytosol)
   Genes: C805_RS12570

6. Hydroxyacylglutathione Hydrolase, EC 3.1.2.6
   Water + (R)-S-lactoylglutathionate(1-) -> Reduced glutathione + proton + D-lactate  (cytosol)
   Genes: C805_RS10675

7. Pyruvate-flavodoxin oxidoreductase (EC 1.2.7.-), EC 1.2.7.1
   Acetyl-CoA + Carbon dioxide + Reduced ferredoxin <-> Coenzyme A + Oxidized ferredoxin + proton + Pyruvate  (cytosol)
   Genes: C805_RS17390

8. L-Lactate dehydrogenase, irreversible
   2 Ferricytochrome c + L-lactate -> 2 Ferrocytochrome C + 2 proton + Pyruvate  (cytosol)
   Genes: C805_RS12460

9. L-Lactate dehydrogenase (ubiquinone), EC 1.1.2.3
   L-lactate + Ubiquinone-8 -> Pyruvate + Ubiquinol-8  (cytosol)
   Genes: C805_RS12460

10. L-Lactate dehydrogenase (menaquinone), EC 1.1.2.3
   L-lactate + Menaquinone 8 -> Menaquinol 8 + Pyruvate  (cytosol)
   Genes: C805_RS12460

11. Malic Enzyme (NADP), EC 1.1.1.40
   L-malate + Nicotinamide adenine dinucleotide phosphate -> Carbon dioxide + Nicotinamide adenine dinucleotide phosphate - reduced + Pyruvate  (cytosol)
   Genes: C805_RS13565

12. phosphotransacetylase, EC 2.3.1.8
   Acetyl-CoA + hydrogenphosphate <-> Acetyl phosphate + Coenzyme A  (cytosol)
   Genes: C805_RS20295

13. acetate kinase, EC 2.7.2.1
   Acetate + ATP <-> Acetyl phosphate + ADP  (cytosol)
   Genes: C805_RS17535

14. acylphosphatase (2), EC 3.6.1.7
   Acetyl phosphate + Water -> Acetate + proton + hydrogenphosphate  (cytosol)
   Genes: C805_RS08085

Genes: C805_RS19070, C805_RS16545, C805_RS13215, C805_RS17535, C805_RS08085, C805_RS23545, C805_RS21670, C805_RS21675, C805_RS21655, C805_RS10675, C805_RS12570, C805_RS12460, C805_RS13565, C805_RS15690, C805_RS17390, C805_RS20295